A KEGG organism pathway
Organism: Bacillus pumilus SH-B9 (Prokaryotes > Bacteria > Bacilli > Bacillus)
Genes are placed on KEGG's reference pathway by orthology. The organism may not use every step.

[Reactions]
* Digalactosylceramide => Galactosylceramide. Digalactosylceramide + H2O <=> Galactosylceramide + D-Galactose (R04019, EC 3.2.1.22). Catalysed by alpha-galactosidase: UP12_08995.
* alpha-D-Galactosyl-(1->4)-beta-D-galactosyl-(1->4)-beta-D-glucosyl-(1<->1)-ceramide => Lactosylceramide. alpha-D-Galactosyl-(1->4)-beta-D-galactosyl-(1->4)-beta-D-glucosyl-(1<->1)-ceramide + H2O <=> D-Galactose + Lactosylceramide (R03618, EC 3.2.1.22). Catalysed by alpha-galactosidase: UP12_08995.

This pathway is Sphingolipid metabolism - Bacillus pumilus SH-B9.
KEGG pathway bpus00600
Class: Metabolism > Lipid metabolism
